34105.52 (emmamglass/PATHGENN): Pyrimidine metabolism
Organism: Streptobacillus moniliformis
54 reactions and 36 genes.
The model file names no subsystems; reactions are grouped by the subsystem or pathway that their identifiers have in BiGG, VMH, KEGG or MetaCyc, so a group may be only a fragment of its pathway.
The model names genes by KEGG entries, such as ccb:Clocel_2460. These are probably homologs, not this organism's own genes.

1. 2',3'-Cyclic UMP 3'-nucleotidohydrolase (rxn19341_c), EC 3.1.4.16
   2',3'-Cyclic UMP + H2O <-> 3'-UMP + H+  (cytosol)
   Genes: ccb:Clocel_2460 or pxl:BS614_10670 or pib:BBD41_12620 or bthv:CQJ30_17140

2. 3'-nucleotidase (3'-UMP) (rxn17767_c), EC 3.1.3.6
   H2O + 3'-UMP -> Phosphate + Uridine  (cytosol)
   Genes: ccb:Clocel_2460 or pxl:BS614_10670 or pib:BBD41_12620 or bthv:CQJ30_17140

3. Cytidine Deaminase (rxn33463_c), EC 3.5.4.5
   H2O + H+ + Cytidine <-> NH3 + Uridine  (cytosol)
   Genes: smf:Smon_0511

4. ITP:uridine 5'-phosphotransferase (rxn00715_c), EC 2.7.1.48
   ITP + Uridine <-> IDP + H+ + UMP  (cytosol)
   Genes: smf:Smon_0315

5. ITP:cytidine 5'-phosphotransferase (rxn00707_c), EC 2.7.1.48
   ITP + Cytidine <-> CMP + H+ + IDP  (cytosol)
   Genes: smf:Smon_0315

6. Rxnqt-4150 (rxn31059_c), EC 3.1.3.5
   UMP + H2O -> Uridine + Phosphate  (cytosol)
   Genes: ccb:Clocel_2460 or pxl:BS614_10670 or pib:BBD41_12620 or bthv:CQJ30_17140 or smf:Smon_0538

7. dUTP:uridine 5'-phosphotransferase (rxn01679_c), EC 2.7.1.48
   Uridine + dUTP <-> H+ + UMP + dUDP  (cytosol)
   Genes: smf:Smon_0315

8. Ump Kinase (rxn32095_c), EC 2.7.4.14, 2.7.4.22, 2.7.4.4
   ATP + H+ + UMP <-> UDP + ADP  (cytosol)
   Genes: smf:Smon_0215 or smf:Smon_0934

9. dGTP:uridine 5'-phosphotransferase (rxn01370_c), EC 2.7.1.48
   dGTP + Uridine <-> H+ + UMP + dGDP  (cytosol)
   Genes: smf:Smon_0315

10. GTP:uridine 5'-phosphotransferase (rxn38833_c), EC 2.7.1.48
   GTP + Uridine <-> GDP + H+ + UMP  (cytosol)
   Genes: smf:Smon_0315

11. UTP:uridine 5'-phosphotransferase (rxn00712_c), EC 2.7.1.48
   UTP + Uridine <-> UDP + H+ + UMP  (cytosol)
   Genes: smf:Smon_0315

12. dCTP:uridine 5'-phosphotransferase (rxn01674_c), EC 2.7.1.48
   Uridine + dCTP <-> H+ + UMP + dCDP  (cytosol)
   Genes: smf:Smon_0315

13. dTTP:uridine 5'-phosphotransferase (rxn01516_c), EC 2.7.1.48
   Uridine + TTP <-> H+ + UMP + dTDP  (cytosol)
   Genes: smf:Smon_0315

14. ATP:uridine 5'-phosphotransferase (rxn38831_c), EC 2.7.1.48
   ATP + Uridine <-> ADP + H+ + UMP  (cytosol)
   Genes: smf:Smon_0315

15. dATP:uridine 5'-phosphotransferase (rxn01129_c), EC 2.7.1.48
   dATP + Uridine <-> H+ + UMP + dADP  (cytosol)
   Genes: smf:Smon_0315

16. dATP:cytidine 5'-phosphotransferase (rxn01128_c), EC 2.7.1.48
   dATP + Cytidine <-> CMP + H+ + dADP  (cytosol)
   Genes: smf:Smon_0315

17. dTTP:cytidine 5'-phosphotransferase (rxn01515_c), EC 2.7.1.48
   TTP + Cytidine <-> dTDP + CMP + H+  (cytosol)
   Genes: smf:Smon_0315

18. Thymidylate Kinase (rxn33672_c), EC 2.7.4.12, 2.7.4.13, 2.7.4.9
   ATP + H+ + dTMP <-> ADP + dTDP  (cytosol)
   Genes: mbp:MBSPM3_v1c1110 or smf:Smon_1069

19. 2'-Deoxycytidine diphosphate:oxidized-thioredoxin 2'-oxidoreductase (rxn30430_c), EC 1.17.4.1
   CDP + trdrd <-> dCDP + H2O + trdox  (cytosol)
   Genes: pzi:CWO85_01355 or saf:SULAZ_0115 or smf:Smon_0541 or smf:Smon_0542

20. dCTP:cytidine 5'-phosphotransferase (rxn01705_c), EC 2.7.1.48
   dCTP + Cytidine <-> CMP + H+ + dCDP  (cytosol)
   Genes: smf:Smon_0315

21. Cytidylate Kinase (rxn28376_c), EC 2.7.4.14, 2.7.4.25
   ATP + H+ + dCMP <-> ADP + dCDP  (cytosol)
   Genes: smf:Smon_0934

22. Thioredoxin Reductase (Nadph) (rxn32758_c), EC 1.6.4.5, 1.8.1.9
   trdox + NADPH + H+ <-> trdrd + NADP  (cytosol)
   Genes: cbar:PATL70BA_1546 or smf:Smon_0720 or msal:DSM43276_02439

23. 2'-Deoxyuridine 5'-diphosphate:oxidized-thioredoxin (rxn30431_c), EC 1.17.4.1
   UDP + trdrd <-> dUDP + H2O + trdox  (cytosol)
   Genes: pzi:CWO85_01355 or saf:SULAZ_0115 or smf:Smon_0541 or smf:Smon_0542

24. dUTP:cytidine 5'-phosphotransferase (rxn01706_c), EC 2.7.1.48
   dUTP + Cytidine <-> CMP + H+ + dUDP  (cytosol)
   Genes: smf:Smon_0315

25. ATP:dUMP phosphotransferase (rxn30447_c), EC 2.7.4.4, 2.7.4.9
   ATP + H+ + dUMP <-> ADP + dUDP  (cytosol)
   Genes: mbp:MBSPM3_v1c1110 or smf:Smon_1069

26. dGTP:cytidine 5'-phosphotransferase (rxn01510_c), EC 2.7.1.48
   dGTP + Cytidine <-> CMP + H+ + dGDP  (cytosol)
   Genes: smf:Smon_0315

27. Uridine:Phosphate Alpha-D-Ribosyltransferase (rxn01366_c), EC 2.4.2.2, 2.4.2.3
   Phosphate + Uridine <-> Uracil + Ribose 1-phosphate  (cytosol)
   Genes: smf:Smon_0508

28. UMP diphosphorylase (rxn29942_c), EC 2.4.2.9
   Uracil + PRPP -> PPi + H+ + UMP  (cytosol)
   Genes: smf:Smon_0525

29. 5-ribosyluracil 5-phosphate synthetase (rxn30752_c), EC 3.2.-.-, 4.2.1.70
   Uracil + ribose-5-phosphate <-> Pseudouridine 5'-phosphate + H2O  (cytosol)
   Genes: smf:Smon_0554

30. ATP:pseudouridine 5'-phosphotransferase (rxn02375_c), EC 2.7.1.83
   Pseudouridine + ATP <-> ADP + H+ + Pseudouridine 5'-phosphate  (cytosol)
   Genes: smf:Smon_0555

31. deoxyuridine:orthophosphate 2-deoxy-D-ribosyltransferase (rxn01799_c), EC 2.4.2.1, 2.4.2.23, 2.4.2.3
   Phosphate + Deoxyuridine <-> Uracil + deoxyribose-1-phosphate  (cytosol)
   Genes: smf:Smon_0508 or smf:Smon_0510 or smf:Smon_0760

32. Thymidine:Phosphate Deoxy-Alpha-D-Ribosyltransferase (rxn01146_c), EC 2.4.2.2, 2.4.2.4
   Phosphate + Thymidine <-> deoxyribose-1-phosphate + Thymine  (cytosol)
   Genes: smf:Smon_0508

33. Cytidine:orthophosphate alpha-D-ribosyltransferase (rxn01648_c), EC 2.4.2.2
   Cytosine + Ribose 1-phosphate -> Phosphate + Cytidine  (cytosol)
   Genes: smf:Smon_0508

34. UTP:cytidine 5'-phosphotransferase (rxn00368_c), EC 2.7.1.48
   UTP + Cytidine <-> UDP + CMP + H+  (cytosol)
   Genes: smf:Smon_0315

35. ATP:cytidine 5'-phosphotransferase (rxn00365_c), EC 2.7.1.-, 2.7.1.213, 2.7.1.48
   ATP + Cytidine <-> ADP + CMP + H+  (cytosol)
   Genes: smf:Smon_0315

36. GTP:cytidine 5'-phosphotransferase (rxn00369_c), EC 2.7.1.-, 2.7.1.48
   GTP + Cytidine <-> GDP + CMP + H+  (cytosol)
   Genes: smf:Smon_0315

37. Cytidine-5'-Monophosphate Phosphohydrolase (rxn32982_c), EC 3.1.3.5, 3.1.3.91
   CMP + H2O -> Cytidine + Phosphate  (cytosol)
   Genes: ccb:Clocel_2460 or pxl:BS614_10670 or pib:BBD41_12620 or bthv:CQJ30_17140 or smf:Smon_0538

38. 2',3'-Cyclic CMP 3'-nucleotidohydrolase (rxn19340_c), EC 3.1.4.16
   2',3'-Cyclic CMP + H2O <-> 3'-CMP + H+  (cytosol)
   Genes: ccb:Clocel_2460 or pxl:BS614_10670 or pib:BBD41_12620 or bthv:CQJ30_17140

39. 3'-nucleotidase (3'-cMP) (rxn17766_c), EC 3.1.3.6
   H2O + 3'-CMP -> Phosphate + Cytidine  (cytosol)
   Genes: ccb:Clocel_2460 or pxl:BS614_10670 or pib:BBD41_12620 or bthv:CQJ30_17140

40. (S)-Dihydroorotate:Nad+ Oxidoreductase (rxn01361_c), EC 1.3.1.14, 1.3.3.2
   S-Dihydroorotate + NAD <-> Orotate + NADH + H+  (cytosol)
   Genes: tsn:W908_08745

41. OPRT (rxn38243_c), EC 2.4.2.10
   Orotidylic acid + PPi + H+ <-> PRPP + Orotate  (cytosol)
   Genes: acou:A5CBH24_14940

42. Dutp Pyrophosphatase (rxn32257_c), EC 3.6.1.19, 3.6.1.23
   dUTP + H2O -> PPi + 2 H+ + dUMP  (cytosol)
   Genes: ntr:B0W44_04475 or smf:Smon_0589 or smf:Smon_1118 or gct:GC56T3_0826

43. 5'-Nucleotidase (Dump) (rxn29956_c), EC 3.1.3.5
   dUMP + H2O -> Deoxyuridine + Phosphate  (cytosol)
   Genes: ccb:Clocel_2460 or pxl:BS614_10670 or pib:BBD41_12620 or bthv:CQJ30_17140 or smf:Smon_0538

44. Deoxycytidine aminohydrolase (rxn01800_c), EC 3.5.4.14, 3.5.4.5
   H2O + H+ + Deoxycytidine <-> NH3 + Deoxyuridine  (cytosol)
   Genes: smf:Smon_0511

45. ATP:deoxyuridine 5'-phosphotransferase (rxn01518_c), EC 2.7.1.21
   ATP + Deoxyuridine <-> ADP + H+ + dUMP  (cytosol)
   Genes: smf:Smon_0750

46. Dcmp Aminohydrolase (rxn31917_c), EC 3.5.4.12
   H2O + H+ + dCMP <-> NH3 + dUMP  (cytosol)
   Genes: smf:Smon_0918

47. CTP synthase (rxn33242_c), EC 6.3.4.2
   H2O + ATP + L-Glutamine + UTP -> ADP + Phosphate + L-Glutamate + CTP + 2 H+  (cytosol)
   Genes: hhm:BN341_18130 or smf:Smon_0040

48. Utp:Ammonia Ligase (Adp-Forming) (rxn32058_c), EC 6.3.4.2
   ATP + NH3 + UTP -> ADP + Phosphate + CTP + 2 H+  (cytosol)
   Genes: hhm:BN341_18130 or smf:Smon_0040

49. 3-Hydroxypropionate:Nadp+ Oxidoreductase (rxn16149_c), EC 1.1.1.-, 1.1.1.298
   Hydracrylic acid + NADP <-> 3-Oxopropanoate + NADPH + H+  (cytosol)
   Genes: rox:BV494_25600

50. Cytidylate Kinase (rxn27766_c), EC 2.7.4.14, 2.7.4.25
   ATP + CMP + H+ <-> ADP + CDP  (cytosol)
   Genes: smf:Smon_0934

51. 5'-Nucleotidase (Dcmp) (rxn29952_c), EC 3.1.3.-, 3.1.3.5
   dCMP + H2O -> Deoxycytidine + Phosphate  (cytosol)
   Genes: ccb:Clocel_2460 or pxl:BS614_10670 or pib:BBD41_12620 or bthv:CQJ30_17140 or smf:Smon_0538

52. ATP:deoxycitidine 5'-phosphotransferase (rxn01220_c), EC 2.7.1.145, 2.7.1.74
   ATP + Deoxycytidine <-> ADP + H+ + dCMP  (cytosol)
   Genes: sns:VC03_03465

53. 5'-nucleotidase (dTMP) (rxn29955_c), EC 3.1.3.35, 3.1.3.5
   dTMP + H2O -> Thymidine + Phosphate  (cytosol)
   Genes: ccb:Clocel_2460 or pxl:BS614_10670 or pib:BBD41_12620 or bthv:CQJ30_17140 or smf:Smon_0538

54. ATP:thymidine 5'-phosphotransferase (rxn01143_c), EC 2.7.1.21
   Thymidine + ATP <-> dTMP + ADP + H+  (cytosol)
   Genes: smf:Smon_0750

Genes: ccb:Clocel_2460, pxl:BS614_10670, pib:BBD41_12620, bthv:CQJ30_17140, smf:Smon_0538, smf:Smon_0525, smf:Smon_0554, tsn:W908_08745, cbar:PATL70BA_1546, smf:Smon_0720, msal:DSM43276_02439, smf:Smon_0215, smf:Smon_0934, smf:Smon_0511, pzi:CWO85_01355, saf:SULAZ_0115, smf:Smon_0541, smf:Smon_0542, smf:Smon_0750, ntr:B0W44_04475, smf:Smon_0589, smf:Smon_1118, gct:GC56T3_0826, smf:Smon_0315, mbp:MBSPM3_v1c1110, smf:Smon_1069, smf:Smon_0508, smf:Smon_0510, smf:Smon_0760, acou:A5CBH24_14940, hhm:BN341_18130, smf:Smon_0040, smf:Smon_0555, rox:BV494_25600, smf:Smon_0918, sns:VC03_03465